Organism: Homo sapiens
Category: Metabolite Pathway / Metabolic

Summary:
A triglyceride (TG, triacylglycerol, TAG, or triacylglyceride) is an ester derived from glycerol and three fatty acids. Triglycerides are the main constituents of body fat in humans and other animals, as well as vegetable fat. They are also present in the blood to enable the bidirectional transference of adipose fat and blood glucose from the liver, and are a major component of human skin oils. (Wikipedia) De novo biosynthesis of triglycerides is also known as the phosphatidic acid pathway, and it is mainly associated with the liver and adipose tissue. All membrane-localized enzymes are coloured dark green in the image. First, dihydroxyacetone phosphate (or glycerone phosphate) from glycolysis is used by the cytosolic enzyme glycerol-3-phosphate dehydrogenase [NAD(+)] to synthesize sn-glycerol 3-phosphate. Second, the mitochondrial outer membrane enzyme glycerol-3-phosphate acyltransferase esterifies an acyl-group to the sn-1 position of sn-glycerol 3-phosphate to form 1-acyl-sn-glycerol 3-phosphate (lysophosphatidic acid or LPA). The next three steps are localized to the endoplasmic reticulum membrane. The enzyme 1-acyl-sn-glycerol-3-phosphate acyltransferase converts LPA into phosphatidic acid (1,2-diacyl-sn-glycerol 3-phosphate) by esterifying an acyl-group to the sn-2 position of the glycerol backbone. Next, magnesium-dependent phosphatidate phosphatase catalyzes the conversion of phosphatidic acid into diacylglycerol. Last, the enzyme diacylglycerol O-acyltransferase synthesizes triacylglycerol from diacylglycerol and a fatty acyl-CoA.

Proteins:
Glycerol-3-phosphate acyltransferase 1, mitochondrial (GPAM, Q9HCL2); Glycerol-3-phosphate dehydrogenase [NAD(+)], cytoplasmic (GPD1, P21695); 1-acyl-sn-glycerol-3-phosphate acyltransferase alpha (AGPAT1, Q99943); Diacylglycerol O-acyltransferase 1 (DGAT1, O75907); Phosphatidate phosphatase LPIN1 (LPIN1, Q14693)

Metabolites:
Coenzyme A; DG(15:0/18:1(9Z)/0:0); Dihydroxyacetone phosphate; Docosahexaenoyl-CoA; Glycerol 3-phosphate; Hydrogen Ion; LPA(15:0/0:0); NAD; NADH; Oleoyl-CoA; PA(15:0/18:1(9Z)); Pentadecanoyl-CoA; Phosphate; TG(15:0/18:1(9Z)/22:6(4Z,7Z,10Z,13Z,16Z,19Z)); Water

Steps:
1. NADH + Dihydroxyacetone phosphate + Hydrogen Ion => NAD + Glycerol 3-phosphate; catalyst: Glycerol-3-phosphate dehydrogenase [NAD(+)], cytoplasmic (GPD1)
2. Pentadecanoyl-CoA + Glycerol 3-phosphate => Coenzyme A + LPA(15:0/0:0); catalyst: Glycerol-3-phosphate acyltransferase 1, mitochondrial (GPAM)
3. Oleoyl-CoA + LPA(15:0/0:0) => Coenzyme A + PA(15:0/18:1(9Z)); catalyst: 1-acyl-sn-glycerol-3-phosphate acyltransferase alpha (AGPAT1)
4. Water + PA(15:0/18:1(9Z)) => DG(15:0/18:1(9Z)/0:0) + Phosphate; catalyst: Phosphatidate phosphatase LPIN1 (LPIN1)
5. DG(15:0/18:1(9Z)/0:0) + Docosahexaenoyl-CoA => Coenzyme A + TG(15:0/18:1(9Z)/22:6(4Z,7Z,10Z,13Z,16Z,19Z)); catalyst: Diacylglycerol O-acyltransferase 1 (DGAT1)

Linked pathways:
Glycolysis via Dihydroxyacetone phosphate

References:
PMID 18238778, PMID 21873652, PMID 16214399, PMID 8944226, PMID 24549054, PMID 7772607, PMID 14702039, PMID 17974005

Pathway: De Novo Triacylglycerol Biosynthesis TG(15:0/18:1(9Z)/22:6(4Z,7Z,10Z,13Z,16Z,19Z)) (SMP0017199, PW018074)